blankName (saracardoso/Metabolic_Models): Retinol metabolism
Organism: Homo sapiens
63 reactions and 99 genes.

reaction | equation | compartment | EC | gene rule | PMID
MAR06632 | NADP+ + retinol -> H+ + NADPH + retinal | endoplasmic reticulum | 1.1.1.300 | RDH11 or DHRS9 or RDH8 or RDH10 or RDH12 or DHRS3 | -
MAR06647 | H2O + NAD+ + retinal -> 2 H+ + NADH + retinoate | endoplasmic reticulum | 1.2.1.36 | ALDH1A2 or ALDH1A1 | - Closed in the default model.
MAR06658 | H+ + NADPH + O2 + retinoate -> 18-hydroxy-all-trans-retinoate + H2O + NADP+ | endoplasmic reticulum | 1.14.14.1 | CYP3A43 or CYP2D6 or CYP3A5 or CYP2C18 or CYP2E1 or CYP2J2 or CYP19A1 or CYP1B1 or CYP2C9 or CYP2C8 or CYP1A1 or CYP1A2 or CYP4B1 or CYP2U1 or CYP3A4 or CYP3A7 or CYP2C19 or CYP2S1 or CYP4F11 or CYP4Z1 or CYP4F12 or CYP4X1 or CYP4F8 or CYP2B6 or CYP2F1 or CYP2A13 or CYP2A7 or CYP2A6 | 12091498, 10823918
MAR06660 | 9-cis-retinoate <-> retinoate | endoplasmic reticulum | - | - | 9647871
MAR06701 | H+ + NADPH + O2 + retinoate -> 4-hydroxy-all-trans-retinoate + H2O + NADP+ | endoplasmic reticulum | 1.14.-.- | CYP26A1 | -
MAR06703 | 4-hydroxy-all-trans-retinoate + H+ + NADPH + O2 -> 4-oxo-all-trans-retinoate + 2 H2O + NADP+ | endoplasmic reticulum | 1.14.-.- | CYP26B1 | -
MAR08713 | retinoate + UDP-glucuronate -> retinoyl-glucuronide + UDP | endoplasmic reticulum | 2.4.1.17 | UGT1A1 or UGT1A8 or UGT1A10 | -
MAR06649 | H+ + NADPH + O2 + retinal -> 4-OH-retinal + H2O + NADP+ | endoplasmic reticulum | 1.14.14.1 | CYP1A2 | 9647871
MAR06650 | retinal -> 9-cis-retinal | endoplasmic reticulum | - | RBP2 or RBP1 | 9647871
MAR06652 | 9-cis-retinal + H2O + NAD+ -> 9-cis-retinoate + 2 H+ + NADH | endoplasmic reticulum | 1.2.1.36 | ALDH1A2 or ALDH1A1 | 11007799, 11279029, 10559215 Closed in the default model.
MAR06665 | 9-cis-retinoate + NADPH + O2 -> 4-oxo-9-cis-retinoate + H+ + H2O + NADP+ | endoplasmic reticulum | 1.14.-.- | CYP26B1 | 12091498, 10823918
MAR06669 | 4-oxo-9-cis-retinoate + UDP-glucuronate -> 4-oxo-9-cis-retinoyl-beta-glucuronide + UDP | endoplasmic reticulum | 2.4.1.17 | UGT2B10 or UGT2A3 or UGT2B28 or UGT3A1 or UGT2B4 or UGT1A6 or UGT3A2 or UGT2B7 or UGT2A1 or UGT2B15 or UGT2B17 or UGT2B11 or UGT1A5 or UGT1A9 or UGT1A1 or UGT1A8 or UGT1A10 or UGT1A3 or UGT1A7 or UGT1A4 | 8295481
MAR06654 | 9-cis-retinal + H+ + NADPH + O2 -> 4-OH-9-cis-retinal + H2O + NADP+ | endoplasmic reticulum | 1.14.14.1 | CYP1A2 | 9647871
MAR06656 | 4-OH-9-cis-retinal + H+ + NADPH + O2 -> 4-oxo-9-cis-retinal + 2 H2O + NADP+ | endoplasmic reticulum | 1.14.14.1 | CYP1A2 | -
MAR06673 | 13-cis-retinal <-> retinal | endoplasmic reticulum | - | - | 9647871
MAR06633 | NAD+ + retinol -> H+ + NADH + retinal | endoplasmic reticulum | 1.1.1.1, 1.1.1.105 | HSD17B6 or RDH5 or ADHFE1 or SDR16C5 or ADH6 or ADH1A or ADH7 or ADH1B or ADH5 or ADH4 or ADH1C | - Closed in the default model.
MAR06636 | H2O + retinyl-ester -> H+ + retinol + fatty acid pool | cytosol | 3.1.1.1, 3.1.1.3 | PNPLA4 or LIPE or PNPLA3 or LIPG or AADAC or DAGLA or RBP4 or CES5A or DAGLB or LIPC or CEL or CES3 or CES2 or PNLIP or PNPLA2 or LIPF or PNLIPRP1 or CES1 or PNLIPRP3 or PNLIPRP2 | - Closed in the default model.
MAR06630 | NADP+ + retinol -> H+ + NADPH + retinal | cytosol | 1.1.1.300 | RDH11 or DHRS9 or RDH8 or RDH10 or RDH12 or DHRS3 | - Closed in the default model.
MAR06646 | H2O + NAD+ + retinal -> 2 H+ + NADH + retinoate | cytosol | 1.2.1.36 | ALDH1A2 or ALDH1A1 | - Closed in the default model.
MAR06657 | H+ + NADPH + O2 + retinoate -> 18-hydroxy-all-trans-retinoate + H2O + NADP+ | cytosol | 1.14.14.1 | CYP3A43 or CYP2D6 or CYP3A5 or CYP2C18 or CYP2E1 or CYP2J2 or CYP19A1 or CYP1B1 or CYP2C9 or CYP2C8 or CYP1A1 or CYP1A2 or CYP4B1 or CYP2U1 or CYP3A4 or CYP3A7 or CYP2C19 or CYP2S1 or CYP4F11 or CYP4Z1 or CYP4F12 or CYP4X1 or CYP4F8 or CYP2B6 or CYP2F1 or CYP2A13 or CYP2A7 or CYP2A6 | 12091498, 10823918
MAR06661 | 13-cis-retinoate <-> retinoate | cytosol | - | GSTM1 | 9647871
MAR06700 | H+ + NADPH + O2 + retinoate -> 4-hydroxy-all-trans-retinoate + H2O + NADP+ | cytosol | 1.14.-.- | CYP26A1 | -
MAR06702 | 4-hydroxy-all-trans-retinoate + H+ + NADPH + O2 -> 4-oxo-all-trans-retinoate + 2 H2O + NADP+ | cytosol | 1.14.-.- | CYP26B1 | -
MAR08698 | 2 H+ + NADPH + retinoate <-> H2O + NADP+ + retinal | cytosol | - | - | -
MAR06648 | H+ + NADPH + O2 + retinal -> 4-OH-retinal + H2O + NADP+ | cytosol | 1.14.14.1 | CYP1A2 | 9647871
MAR06651 | retinal -> 11-cis-retinal | cytosol | - | RBP2 or RBP1 | -
MAR06638 | 11-cis-retinal + H+ + NADH -> 11-cis-retinol + NAD+ | cytosol | 1.1.1.105 | HSD17B6 or RDH5 or RDH16 or RLBP1 or DHRS4 or SDR16C5 or DHRS4L2 or RBP3 | - Closed in the default model.
MAR08711 | 11-cis-retinol <-> retinol | cytosol | - | - | -
MAR06631 | NAD+ + retinol -> H+ + NADH + retinal | cytosol | 1.1.1.1, 1.1.1.105 | HSD17B6 or RDH5 or ADHFE1 or SDR16C5 or ADH6 or ADH1A or ADH7 or ADH1B or ADH5 or ADH4 or ADH1C | - Closed in the default model.
MAR06690 | APE + H+ + H2O <-> PE-LD pool + retinal | cytosol | - | - | -
MAR06691 | A2PE-H2 + H2O <-> APE + H+ + retinal | cytosol | - | - | -
MAR06634 | NADPH + O2 + retinol -> 4-oxoretinol + H+ + H2O + NADP+ | cytosol | 1.14.-.- | CYP26A1 | -
MAR06641 | H+ + NADPH + O2 + retinol -> 4-hydroxyvitamin A1 + H2O + NADP+ | cytosol | 1.14.-.- | CYP26B1 | 9581846
MAR06643 | retinol -> 9-cis-retinol | cytosol | - | RBP2 or RBP1 | -
MAR06645 | retinol -> 13-cis-retinol | cytosol | - | RBP2 or RBP1 | - Closed in the default model.
MAR08709 | 11-cis-retinal + H+ + NADPH -> 11-cis-retinol + NADP+ | cytosol | 1.1.1.105 | HSD17B6 or RDH5 or RDH16 or RLBP1 or DHRS4 or SDR16C5 or DHRS4L2 or RBP3 | - Closed in the default model.
MAR08700 | H+ + NADPH + O2 + retinoate -> 4-hydroxyretinoic acid + H2O + NADP+ | cytosol | - | CYP2J2 or CYP2C9 or CYP2C8 | - Closed in the default model.
MAR06637 | H2O + retinyl-ester -> 11-cis-retinol + H+ + fatty acid pool | cytosol | 3.1.1.64 | RPE65 | - Closed in the default model.
MAR06642 | H+ + NADPH + O2 + retinol -> 4-hydroxyvitamin A1 + H2O + NADP+ | endoplasmic reticulum | 1.14.-.- | CYP26B1 | 9581846
MAR06644 | 9-cis-retinal + H+ + NADH -> 9-cis-retinol + NAD+ | cytosol | 1.1.1.105 | HSD17B6 or RDH5 or RDH16 or RLBP1 or DHRS4 or SDR16C5 or DHRS4L2 or RBP3 | - Closed in the default model.
MAR06653 | 9-cis-retinal + H+ + NADPH + O2 -> 4-OH-9-cis-retinal + H2O + NADP+ | cytosol | 1.14.14.1 | CYP1A2 | 9647871 Closed in the default model.
MAR06655 | 4-OH-9-cis-retinal + H+ + NADPH + O2 -> 4-oxo-9-cis-retinal + 2 H2O + NADP+ | cytosol | 1.14.14.1 | CYP1A2 | -
MAR06659 | 9-cis-retinoate -> retinoate | cytosol | - | - | 9647871 Closed in the default model.
MAR06664 | 9-cis-retinoate + NADPH + O2 -> 4-oxo-9-cis-retinoate + H+ + H2O + NADP+ | cytosol | 1.14.-.- | CYP26B1 | 12091498, 10823918
MAR06668 | 4-oxo-9-cis-retinoate + UDP-glucuronate <-> 4-oxo-9-cis-retinoyl-beta-glucuronide + UDP | cytosol | 2.4.1.17 | UGT2B10 or UGT2A3 or UGT2B28 or UGT3A1 or UGT2B4 or UGT1A6 or UGT3A2 or UGT2B7 or UGT2A1 or UGT2B15 or UGT2B17 or UGT2B11 or UGT1A5 or UGT1A9 or UGT1A1 or UGT1A8 or UGT1A10 or UGT1A3 or UGT1A7 or UGT1A4 | 8295481
MAR06672 | 13-cis-retinal -> retinal | cytosol | - | - | 9647871 Closed in the default model.
MAR06674 | 13-cis-retinal + H2O + NAD+ -> 2 H+ + NADH + retinoate | endoplasmic reticulum | 1.2.1.36 | ALDH1A2 or ALDH1A1 | 10559215 Closed in the default model.
MAR06675 | 13-cis-retinal + H2O + NAD+ <-> 13-cis-retinoate + 2 H+ + NADH | cytosol | 1.2.1.36 | ALDH1A2 or ALDH1A1 | 10559215, 11007799
MAR06679 | 13-cis-retinoate + UDP-glucuronate -> 13-cis-retinoyl-glucuronide + UDP | cytosol | 2.4.1.17 | UGT2B10 or UGT2A3 or UGT2B28 or UGT3A1 or UGT2B4 or UGT1A6 or UGT3A2 or UGT2B7 or UGT2A1 or UGT2B15 or UGT2B17 or UGT2B11 or UGT1A5 or UGT1A9 or UGT1A1 or UGT1A8 or UGT1A10 or UGT1A3 or UGT1A7 or UGT1A4 | 10702251
MAR06687 | 13-cis-retinoate + H+ + NADPH + O2 -> 5,8-epoxy-13-cis-retinoate + H2O + NADP+ | cytosol | 1.14.-.- | CYP26B1 | 11221542
MAR06676 | 13-cis-retinal + H2O + NAD+ -> 13-cis-retinoate + 2 H+ + NADH | endoplasmic reticulum | 1.2.1.36 | ALDH1A2 or ALDH1A1 | 10559215, 11007799 Closed in the default model.
MAR06662 | 13-cis-retinoate -> retinoate | endoplasmic reticulum | - | - | 9647871 Closed in the default model.
MAR06680 | 13-cis-retinoate + UDP-glucuronate -> 13-cis-retinoyl-beta-D-glucuronide + UDP | endoplasmic reticulum | 2.4.1.17 | UGT2B10 or UGT2A3 or UGT2B28 or UGT3A1 or UGT2B4 or UGT1A6 or UGT3A2 or UGT2B7 or UGT2A1 or UGT2B15 or UGT2B17 or UGT2B11 or UGT1A5 or UGT1A9 or UGT1A1 or UGT1A8 or UGT1A10 or UGT1A3 or UGT1A7 or UGT1A4 | 10702251
MAR06682 | 13-cis-retinoate + H+ + NADPH + O2 -> 4-oxo-13-cis-retinoate + H2O + NADP+ | endoplasmic reticulum | 1.14.-.- | CYP26B1 | 12091498, 10823918
MAR08717 | 13-cis-retinoate + UDP-glucuronate -> 13-cis-retinoyl-glucuronide + UDP | endoplasmic reticulum | 2.4.1.17 | UGT1A1 or UGT1A8 or UGT1A10 | - Closed in the default model.
MAR06677 | 13-cis-retinal + H+ + NADPH + O2 -> 4-OH-13-cis-retinal + H2O + NADP+ | cytosol | 1.14.-.- | CYP26A1 | 9647871
MAR06678 | 13-cis-retinal + H+ + NADPH + O2 -> 4-OH-13-cis-retinal + H2O + NADP+ | endoplasmic reticulum | 1.14.-.- | CYP26A1 | 9647871
MAR06692 | A2PE-H2 + FAD <-> A2PE + FADH2 | cytosol | - | - | -
MAR06693 | A2PE + H2O <-> H+ + N-retinylidene-N-retinylethanolamine + phosphatidate-LD-PE pool | cytosol | - | - | -
MAR08697 | beta-carotene + O2 -> 2 retinal | cytosol | 3.1.6.14 | BCO1 | -
MAR08699 | 13-cis-retinal + H2O + NADP+ -> 13-cis-retinoate + 2 H+ + NADPH | cytosol | - | - | - Closed in the default model.
MAR08702 | 9-cis-retinal -> retinal | cytosol | - | - | - Closed in the default model.
MAR08710 | 13-cis-retinal + H+ + NADH -> 13-cis-retinol + NAD+ | cytosol | 1.1.1.315 | RDH5 | - Closed in the default model.